One subsystem of Escherichia coli str. K-12 substr. MG1655 (cnapy-org/metabolic-pathway-maps), a genome-scale metabolic model of Escherichia coli str. K-12 substr. MG1655: 21 reactions and 21 genes.

1. Acetoacetate transport via proton symport
   Acetoacetate [extracellular space] + H+ [extracellular space] <-> Acetoacetate [cytosol] + H+ [cytosol]
   Genes: atoE [b2223]

2. L alanine reversible transport via proton symport
   L-Alanine [extracellular space] + H+ [extracellular space] <-> L-Alanine [cytosol] + H+ [cytosol]
   Genes: yaaJ [b0007] or cycA [b4208]

3. Allantoin transport in via proton symport
   Allantoin [extracellular space] + H+ [extracellular space] <-> Allantoin [cytosol] + H+ [cytosol]
   Genes: allW [b0511]

4. Arginine/ornithine antiporter
   L-Arginine [extracellular space] + Ornithine [cytosol] <-> L-Arginine [cytosol] + Ornithine [extracellular space]
   Genes: ydgI [b1605]

5. Butyrate transport via proton symport, reversible
   Butyrate (n-C4:0) [extracellular space] + H+ [extracellular space] <-> Butyrate (n-C4:0) [cytosol] + H+ [cytosol]
   Genes: atoE [b2223]

6. Choline transport via ABC system
   ATP [cytosol] + Choline [extracellular space] + H2O [cytosol] -> ADP [cytosol] + Choline [cytosol] + H+ [cytosol] + Phosphate [cytosol]
   Genes: osmF [b2131] and yehW [b2128] and yehY [b2130] and yehX [b2129]

7. Cyanate transport via proton symport
   Cyanate [extracellular space] + H+ [extracellular space] -> Cyanate [cytosol] + H+ [cytosol]
   Genes: cynX [b0341]

8. D-galactarte transport via proton symport, reversible
   D-Galactarate [extracellular space] + H+ [extracellular space] <-> D-Galactarate [cytosol] + H+ [cytosol]
   Genes: garP [b3127]

9. D-glucarate transport via proton symport, reversible
   D-Glucarate [extracellular space] + H+ [extracellular space] <-> D-Glucarate [cytosol] + H+ [cytosol]
   Genes: garP [b3127] or gudP [b2789]

10. 4-aminobutyrate/glutamate antiport
   4-Aminobutanoate [cytosol] + L-Glutamate [extracellular space] <-> 4-Aminobutanoate [extracellular space] + L-Glutamate [cytosol]
   Genes: gadC [b1492]

11. Glycine betaine transport via ABC system
   ATP [cytosol] + Glycine betaine [extracellular space] + H2O [cytosol] -> ADP [cytosol] + Glycine betaine [cytosol] + H+ [cytosol] + Phosphate [cytosol]
   Genes: osmF [b2131] and yehY [b2130] and yehW [b2128] and yehX [b2129]

12. Glycine betaine transport via proton symport, reversible
   Glycine betaine [extracellular space] + H+ [extracellular space] <-> Glycine betaine [cytosol] + H+ [cytosol]
   Genes: yeaV [b1801]

13. Guanine reversible transport via proton symport
   Guanine [extracellular space] + H+ [extracellular space] -> Guanine [cytosol] + H+ [cytosol]
   Genes: xanP [b3654]

14. 3-hydroxycinnamic acid transport via proton symport, reversible
   3-hydroxycinnamic acid [extracellular space] + H+ [extracellular space] <-> 3-hydroxycinnamic acid [cytosol] + H+ [cytosol]
   Genes: mhpT [b0353]

15. 3-(3-hydroxyphenyl)propionate transport via proton symport, reversible
   3-(3-hydroxy-phenyl)propionate [extracellular space] + H+ [extracellular space] <-> 3-(3-hydroxy-phenyl)propionate [cytosol] + H+ [cytosol]
   Genes: mhpT [b0353]

16. 3-phenylpropionate transport via proton symport, reversible
   H+ [extracellular space] + Phenylpropanoate [extracellular space] <-> H+ [cytosol] + Phenylpropanoate [cytosol]
   Genes: hcaT [b2536]

17. Uracil transport in via proton symport
   H+ [extracellular space] + Uracil [extracellular space] -> H+ [cytosol] + Uracil [cytosol]
   Genes: uraA [b2497]

18. Uracil transport in via proton symport
   H+ [extracellular space] + Uracil [extracellular space] <-> H+ [cytosol] + Uracil [cytosol]
   Genes: rutG [b1006]

19. Xanthine transport in via proton symport
   H+ [extracellular space] + Xanthine [extracellular space] -> H+ [cytosol] + Xanthine [cytosol]
   Genes: xanP [b3654]

20. Succinate transport via ABC system
   ATP [cytosol] + H2O [cytosol] + Succinate [extracellular space] -> ADP [cytosol] + H+ [cytosol] + Phosphate [cytosol] + Succinate [cytosol]
   Genes: yiaO [b3579]

21. Tartrate/succinate antiporter
   Succinate [cytosol] + L-tartrate [extracellular space] <-> Succinate [extracellular space] + L-tartrate [cytosol]
   Genes: ttdT [b3063]

Genes: atoE, yaaJ, cycA, allW, ydgI, osmF, yehW, yehY, yehX, cynX, garP, gudP, gadC, yeaV, xanP, mhpT, hcaT, yiaO, ttdT, uraA, rutG

Subsystem: Putative Transporters